Flavobacterium_sp__S21_bc17__testmultiplegenomes_RAST_fbamodel_SEED_model (TheMEMOLab/SalmonMicrobialGenomeAtlas_SMGA): Pyrimidine metabolism
Organism: Flavobacterium sp.
55 reactions and 33 genes.
The model file names no subsystems; reactions are grouped by the subsystem or pathway that their identifiers have in BiGG, VMH, KEGG or MetaCyc, so a group may be only a fragment of its pathway.

1. ATP:CMP phosphotransferase, EC 2.7.4.14, 2.7.4.25
   ATP + CMP + H+ <=> ADP + CDP  (cytosol_0)
   Genes: Flavobacterium_sp._S21_bc17__testmultiplegenomes.RAST.CDS.1988

2. 2'-Deoxycytidine diphosphate:oxidized-thioredoxin 2'-oxidoreductase, EC 1.17.4.1
   CDP + trdrd => H2O + dCDP + trdox  (cytosol_0)
   Genes: Flavobacterium_sp._S21_bc17__testmultiplegenomes.RAST.CDS.3383 or Flavobacterium_sp._S21_bc17__testmultiplegenomes.RAST.CDS.3381

3. ATP dCDP phosphotransferase, EC 2.7.4.6
   ATP + dCDP <=> ADP + dCTP  (cytosol_0)
   Genes: Flavobacterium_sp._S21_bc17__testmultiplegenomes.RAST.CDS.879

4. dCTP:cytidine 5'-phosphotransferase, EC 2.7.1.48
   dCTP + Cytidine <=> CMP + H+ + dCDP  (cytosol_0)
   Genes: Flavobacterium_sp._S21_bc17__testmultiplegenomes.RAST.CDS.2932

5. ATP dCMP phosphotransferase, EC 2.7.4.14, 2.7.4.25
   ATP + H+ + dCMP <=> ADP + dCDP  (cytosol_0)
   Genes: Flavobacterium_sp._S21_bc17__testmultiplegenomes.RAST.CDS.1988

6. dCTP:uridine 5'-phosphotransferase, EC 2.7.1.48
   Uridine + dCTP <=> H+ + UMP + dCDP  (cytosol_0)
   Genes: Flavobacterium_sp._S21_bc17__testmultiplegenomes.RAST.CDS.2932

7. dATP:uridine 5'-phosphotransferase, EC 2.7.1.48
   dATP + Uridine <=> H+ + UMP + dADP  (cytosol_0)
   Genes: Flavobacterium_sp._S21_bc17__testmultiplegenomes.RAST.CDS.2932

8. Uridine 5'-monophosphate phosphohydrolase, EC 3.1.3.5
   H2O + UMP => Phosphate + Uridine  (cytosol_0)
   Genes: Flavobacterium_sp._S21_bc17__testmultiplegenomes.RAST.CDS.2830 or (Flavobacterium_sp._S21_bc17__testmultiplegenomes.RAST.CDS.2457 or Flavobacterium_sp._S21_bc17__testmultiplegenomes.RAST.CDS.2458) or Flavobacterium_sp._S21_bc17__testmultiplegenomes.RAST.CDS.221

9. dTTP:uridine 5'-phosphotransferase, EC 2.7.1.48
   Uridine + TTP => H+ + UMP + dTDP  (cytosol_0)
   Genes: Flavobacterium_sp._S21_bc17__testmultiplegenomes.RAST.CDS.2932

10. dGTP:uridine 5'-phosphotransferase, EC 2.7.1.48
   dGTP + Uridine <=> H+ + UMP + dGDP  (cytosol_0)
   Genes: Flavobacterium_sp._S21_bc17__testmultiplegenomes.RAST.CDS.2932

11. ATP UMP phosphotransferase, EC 2.7.4.14, 2.7.4.22, 2.7.4.4
   ATP + H+ + UMP <=> ADP + UDP  (cytosol_0)
   Genes: Flavobacterium_sp._S21_bc17__testmultiplegenomes.RAST.CDS.3436

12. dUTP:uridine 5'-phosphotransferase, EC 2.7.1.48
   Uridine + dUTP <=> H+ + UMP + dUDP  (cytosol_0)
   Genes: Flavobacterium_sp._S21_bc17__testmultiplegenomes.RAST.CDS.2932

13. ITP:uridine 5'-phosphotransferase, EC 2.7.1.48
   ITP + Uridine <=> H+ + IDP + UMP  (cytosol_0)
   Genes: Flavobacterium_sp._S21_bc17__testmultiplegenomes.RAST.CDS.2932

14. ITP:cytidine 5'-phosphotransferase, EC 2.7.1.48
   ITP + Cytidine <=> CMP + H+ + IDP  (cytosol_0)
   Genes: Flavobacterium_sp._S21_bc17__testmultiplegenomes.RAST.CDS.2932

15. dUTP:cytidine 5'-phosphotransferase, EC 2.7.1.48
   dUTP + Cytidine <=> CMP + H+ + dUDP  (cytosol_0)
   Genes: Flavobacterium_sp._S21_bc17__testmultiplegenomes.RAST.CDS.2932

16. ATP dUDP phosphotransferase, EC 2.7.4.6
   ATP + dUDP <=> ADP + dUTP  (cytosol_0)
   Genes: Flavobacterium_sp._S21_bc17__testmultiplegenomes.RAST.CDS.879

17. dUTP nucleotidohydrolase, EC 3.6.1.19, 3.6.1.23
   H2O + dUTP => PPi + 2 H+ + dUMP  (cytosol_0)
   Genes: Flavobacterium_sp._S21_bc17__testmultiplegenomes.RAST.CDS.3659

18. ATP dUMP phosphotransferase, EC 2.7.4.4, 2.7.4.9
   ATP + H+ + dUMP <=> ADP + dUDP  (cytosol_0)
   Genes: Flavobacterium_sp._S21_bc17__testmultiplegenomes.RAST.CDS.3831

19. 2 Deoxyuridine 5 monophosphate phosphohydrolase, EC 3.1.3.5
   H2O + dUMP => Phosphate + Deoxyuridine  (cytosol_0)
   Genes: Flavobacterium_sp._S21_bc17__testmultiplegenomes.RAST.CDS.221 or Flavobacterium_sp._S21_bc17__testmultiplegenomes.RAST.CDS.221 or (Flavobacterium_sp._S21_bc17__testmultiplegenomes.RAST.CDS.2457 or Flavobacterium_sp._S21_bc17__testmultiplegenomes.RAST.CDS.2458) or Flavobacterium_sp._S21_bc17__testmultiplegenomes.RAST.CDS.2830

20. ATP:deoxyuridine 5'-phosphotransferase, EC 2.7.1.21
   ATP + Deoxyuridine => ADP + H+ + dUMP  (cytosol_0)
   Genes: Flavobacterium_sp._S21_bc17__testmultiplegenomes.RAST.CDS.3446

21. 5,10-Methylenetetrahydrofolate:dUMP C-methyltransferase, EC 2.1.1.45
   5-10-Methylenetetrahydrofolate + dUMP => dTMP + Dihydrofolate  (cytosol_0)
   Genes: Flavobacterium_sp._S21_bc17__testmultiplegenomes.RAST.CDS.246

22. Thymidylate 5'-phosphohydrolase, EC 3.1.3.35, 3.1.3.5
   H2O + dTMP => Phosphate + Thymidine  (cytosol_0)
   Genes: Flavobacterium_sp._S21_bc17__testmultiplegenomes.RAST.CDS.2830 or (Flavobacterium_sp._S21_bc17__testmultiplegenomes.RAST.CDS.2458 or Flavobacterium_sp._S21_bc17__testmultiplegenomes.RAST.CDS.2457) or Flavobacterium_sp._S21_bc17__testmultiplegenomes.RAST.CDS.221

23. ATP:thymidine 5'-phosphotransferase, EC 2.7.1.21
   ATP + Thymidine => ADP + H+ + dTMP  (cytosol_0)
   Genes: Flavobacterium_sp._S21_bc17__testmultiplegenomes.RAST.CDS.3446

24. ATP:dTMP phosphotransferase, EC 2.7.4.12, 2.7.4.13, 2.7.4.9
   ATP + H+ + dTMP <=> ADP + dTDP  (cytosol_0)
   Genes: Flavobacterium_sp._S21_bc17__testmultiplegenomes.RAST.CDS.3831

25. ATP dTDP phosphotransferase, EC 2.7.4.6
   ATP + dTDP <=> ADP + TTP  (cytosol_0)
   Genes: Flavobacterium_sp._S21_bc17__testmultiplegenomes.RAST.CDS.879

26. dTTP:cytidine 5'-phosphotransferase, EC 2.7.1.48
   TTP + Cytidine => CMP + H+ + dTDP  (cytosol_0)
   Genes: Flavobacterium_sp._S21_bc17__testmultiplegenomes.RAST.CDS.2932

27. deoxyuridine:orthophosphate 2-deoxy-D-ribosyltransferase, EC 2.4.2.1, 2.4.2.23, 2.4.2.3
   Phosphate + Deoxyuridine <=> Uracil + deoxyribose-1-phosphate  (cytosol_0)
   Genes: Flavobacterium_sp._S21_bc17__testmultiplegenomes.RAST.CDS.639 or Flavobacterium_sp._S21_bc17__testmultiplegenomes.RAST.CDS.1838

28. UMP diphosphate phospho alpha D ribosyltransferase, EC 2.4.2.9
   Uracil + PRPP => PPi + H+ + UMP  (cytosol_0)
   Genes: Flavobacterium_sp._S21_bc17__testmultiplegenomes.RAST.CDS.1688 and Flavobacterium_sp._S21_bc17__testmultiplegenomes.RAST.CDS.3680

29. dGTP:cytidine 5'-phosphotransferase, EC 2.7.1.48
   dGTP + Cytidine <=> CMP + H+ + dGDP  (cytosol_0)
   Genes: Flavobacterium_sp._S21_bc17__testmultiplegenomes.RAST.CDS.2932

30. UTP:uridine 5'-phosphotransferase, EC 2.7.1.48
   UTP + Uridine => UDP + H+ + UMP  (cytosol_0)
   Genes: Flavobacterium_sp._S21_bc17__testmultiplegenomes.RAST.CDS.2932

31. GTP:uridine 5'-phosphotransferase, EC 2.7.1.48
   GTP + Uridine => GDP + H+ + UMP  (cytosol_0)
   Genes: Flavobacterium_sp._S21_bc17__testmultiplegenomes.RAST.CDS.2932

32. ATP:uridine 5'-phosphotransferase, EC 2.7.1.48
   ATP + Uridine => ADP + H+ + UMP  (cytosol_0)
   Genes: Flavobacterium_sp._S21_bc17__testmultiplegenomes.RAST.CDS.2932

33. dATP:cytidine 5'-phosphotransferase, EC 2.7.1.48
   dATP + Cytidine <=> CMP + H+ + dADP  (cytosol_0)
   Genes: Flavobacterium_sp._S21_bc17__testmultiplegenomes.RAST.CDS.2932

34. NADPH oxidized thioredoxin oxidoreductase, EC 1.6.4.5, 1.8.1.9
   NADPH + H+ + trdox <=> NADP + trdrd  (cytosol_0)
   Genes: Flavobacterium_sp._S21_bc17__testmultiplegenomes.RAST.CDS.666 or Flavobacterium_sp._S21_bc17__testmultiplegenomes.RAST.CDS.1090 or Flavobacterium_sp._S21_bc17__testmultiplegenomes.RAST.CDS.276

35. 2 Deoxyuridine 5 diphosphate oxidized thioredoxin 2 oxidoreductase, EC 1.17.4.1
   UDP + trdrd => H2O + dUDP + trdox  (cytosol_0)
   Genes: Flavobacterium_sp._S21_bc17__testmultiplegenomes.RAST.CDS.3383 or Flavobacterium_sp._S21_bc17__testmultiplegenomes.RAST.CDS.3381

36. ATP CDP phosphotransferase, EC 2.7.4.6
   ATP + CDP <=> ADP + CTP  (cytosol_0)
   Genes: Flavobacterium_sp._S21_bc17__testmultiplegenomes.RAST.CDS.879

37. CTP diphosphohydrolase diphosphate forming, EC 3.6.1.-, 3.6.1.65, 3.6.1.8
   H2O + CTP => PPi + CMP + 2 H+  (cytosol_0)
   Genes: Flavobacterium_sp._S21_bc17__testmultiplegenomes.RAST.CDS.2587

38. ATP 2 deoxy 5 hydroxymethylcytidine 5 diphosphate phosphotransferase, EC 2.7.4.6
   ATP + 2'-Deoxy-5-hydroxymethylcytidine-5'-diphosphate => ADP + 2'-Deoxy-5-hydroxymethylcytidine-5'-triphosphate  (cytosol_0)
   Genes: Flavobacterium_sp._S21_bc17__testmultiplegenomes.RAST.CDS.879

39. 2'-Deoxycytidine 5'-monophosphate phosphohydrolase, EC 3.1.3.-, 3.1.3.5
   H2O + dCMP => Phosphate + Deoxycytidine  (cytosol_0)
   Genes: Flavobacterium_sp._S21_bc17__testmultiplegenomes.RAST.CDS.221 or (Flavobacterium_sp._S21_bc17__testmultiplegenomes.RAST.CDS.2458 or Flavobacterium_sp._S21_bc17__testmultiplegenomes.RAST.CDS.2457) or Flavobacterium_sp._S21_bc17__testmultiplegenomes.RAST.CDS.2830

40. Deoxycytidine aminohydrolase, EC 3.5.4.14, 3.5.4.5
   H2O + H+ + Deoxycytidine => NH3 + Deoxyuridine  (cytosol_0)
   Genes: Flavobacterium_sp._S21_bc17__testmultiplegenomes.RAST.CDS.329

41. dCMP aminohydrolase, EC 3.5.4.12
   H2O + H+ + dCMP => NH3 + dUMP  (cytosol_0)
   Genes: Flavobacterium_sp._S21_bc17__testmultiplegenomes.RAST.CDS.3390

42. Orotidine 5 phosphate diphosphate phospho alpha D ribosyl transferase, EC 2.4.2.10
   PRPP + Orotate => PPi + H+ + Orotidylic acid  (cytosol_0)
   Genes: Flavobacterium_sp._S21_bc17__testmultiplegenomes.RAST.CDS.2550

43. orotidine 5 phosphate carboxy lyase UMP forming, EC 4.1.1.23
   H+ + Orotidylic acid => CO2 + UMP  (cytosol_0)
   Genes: Flavobacterium_sp._S21_bc17__testmultiplegenomes.RAST.CDS.829

44. (S)-Dihydroorotate amidohydrolase, EC 3.5.2.3
   H2O + S-Dihydroorotate <=> H+ + N-Carbamoyl-L-aspartate  (cytosol_0)
   Genes: Flavobacterium_sp._S21_bc17__testmultiplegenomes.RAST.CDS.3420 or Flavobacterium_sp._S21_bc17__testmultiplegenomes.RAST.CDS.2664

45. Cytidine-5'-monophosphate phosphohydrolase, EC 3.1.3.5, 3.1.3.91
   H2O + CMP => Phosphate + Cytidine  (cytosol_0)
   Genes: Flavobacterium_sp._S21_bc17__testmultiplegenomes.RAST.CDS.2830 or (Flavobacterium_sp._S21_bc17__testmultiplegenomes.RAST.CDS.2457 or Flavobacterium_sp._S21_bc17__testmultiplegenomes.RAST.CDS.2458) or Flavobacterium_sp._S21_bc17__testmultiplegenomes.RAST.CDS.221

46. GTP:cytidine 5'-phosphotransferase, EC 2.7.1.-, 2.7.1.48
   GTP + Cytidine => GDP + CMP + H+  (cytosol_0)
   Genes: Flavobacterium_sp._S21_bc17__testmultiplegenomes.RAST.CDS.2932

47. ATP:cytidine 5'-phosphotransferase, EC 2.7.1.-, 2.7.1.213, 2.7.1.48
   ATP + Cytidine => ADP + CMP + H+  (cytosol_0)
   Genes: Flavobacterium_sp._S21_bc17__testmultiplegenomes.RAST.CDS.2932

48. UTP:cytidine 5'-phosphotransferase, EC 2.7.1.48
   UTP + Cytidine => UDP + CMP + H+  (cytosol_0)
   Genes: Flavobacterium_sp._S21_bc17__testmultiplegenomes.RAST.CDS.2932

49. Cytidine aminohydrolase, EC 3.5.4.5
   H2O + H+ + Cytidine => NH3 + Uridine  (cytosol_0)
   Genes: Flavobacterium_sp._S21_bc17__testmultiplegenomes.RAST.CDS.329

50. hydrogen carbonate L glutamine amido ligase ADP forming carbamate phosphorylating, EC 6.3.5.5
   H2O + 2 ATP + L-Glutamine + H2CO3 => 2 ADP + Phosphate + L-Glutamate + 2 H+ + Carbamoylphosphate  (cytosol_0)
   Genes: (Flavobacterium_sp._S21_bc17__testmultiplegenomes.RAST.CDS.721 or Flavobacterium_sp._S21_bc17__testmultiplegenomes.RAST.CDS.722) and Flavobacterium_sp._S21_bc17__testmultiplegenomes.RAST.CDS.429

51. Carbamoyl-phosphate:L-aspartate carbamoyltransferase, EC 2.1.3.2
   L-Aspartate + Carbamoylphosphate => Phosphate + H+ + N-Carbamoyl-L-aspartate  (cytosol_0)
   Genes: Flavobacterium_sp._S21_bc17__testmultiplegenomes.RAST.CDS.1689

52. ATP UDP phosphotransferase, EC 2.7.4.6
   ATP + UDP <=> ADP + UTP  (cytosol_0)
   Genes: Flavobacterium_sp._S21_bc17__testmultiplegenomes.RAST.CDS.879

53. Uridine triphosphate pyrophosphohydrolase, EC 3.6.1.19, 3.6.1.8
   H2O + UTP => PPi + 2 H+ + UMP  (cytosol_0)
   Genes: Flavobacterium_sp._S21_bc17__testmultiplegenomes.RAST.CDS.2587

54. UTP L glutamine amido ligase ADP forming, EC 6.3.4.2
   H2O + ATP + L-Glutamine + UTP => ADP + Phosphate + L-Glutamate + CTP + 2 H+  (cytosol_0)
   Genes: Flavobacterium_sp._S21_bc17__testmultiplegenomes.RAST.CDS.871

55. UTP:ammonia ligase(ADP-forming), EC 6.3.4.2
   ATP + NH3 + UTP => ADP + Phosphate + CTP + 2 H+  (cytosol_0)
   Genes: Flavobacterium_sp._S21_bc17__testmultiplegenomes.RAST.CDS.871

Genes: Flavobacterium_sp._S21_bc17__testmultiplegenomes.RAST.CDS.1988, Flavobacterium_sp._S21_bc17__testmultiplegenomes.RAST.CDS.879, Flavobacterium_sp._S21_bc17__testmultiplegenomes.RAST.CDS.2932, Flavobacterium_sp._S21_bc17__testmultiplegenomes.RAST.CDS.221, Flavobacterium_sp._S21_bc17__testmultiplegenomes.RAST.CDS.2458, Flavobacterium_sp._S21_bc17__testmultiplegenomes.RAST.CDS.2457, Flavobacterium_sp._S21_bc17__testmultiplegenomes.RAST.CDS.2830, Flavobacterium_sp._S21_bc17__testmultiplegenomes.RAST.CDS.829, Flavobacterium_sp._S21_bc17__testmultiplegenomes.RAST.CDS.3390, Flavobacterium_sp._S21_bc17__testmultiplegenomes.RAST.CDS.2550, Flavobacterium_sp._S21_bc17__testmultiplegenomes.RAST.CDS.3420, Flavobacterium_sp._S21_bc17__testmultiplegenomes.RAST.CDS.2664, Flavobacterium_sp._S21_bc17__testmultiplegenomes.RAST.CDS.2587, Flavobacterium_sp._S21_bc17__testmultiplegenomes.RAST.CDS.3446, Flavobacterium_sp._S21_bc17__testmultiplegenomes.RAST.CDS.1688, Flavobacterium_sp._S21_bc17__testmultiplegenomes.RAST.CDS.3680, Flavobacterium_sp._S21_bc17__testmultiplegenomes.RAST.CDS.871, Flavobacterium_sp._S21_bc17__testmultiplegenomes.RAST.CDS.1689, Flavobacterium_sp._S21_bc17__testmultiplegenomes.RAST.CDS.721, Flavobacterium_sp._S21_bc17__testmultiplegenomes.RAST.CDS.722, Flavobacterium_sp._S21_bc17__testmultiplegenomes.RAST.CDS.429, Flavobacterium_sp._S21_bc17__testmultiplegenomes.RAST.CDS.3831, Flavobacterium_sp._S21_bc17__testmultiplegenomes.RAST.CDS.329, Flavobacterium_sp._S21_bc17__testmultiplegenomes.RAST.CDS.3383, Flavobacterium_sp._S21_bc17__testmultiplegenomes.RAST.CDS.3381, Flavobacterium_sp._S21_bc17__testmultiplegenomes.RAST.CDS.3436, Flavobacterium_sp._S21_bc17__testmultiplegenomes.RAST.CDS.639, Flavobacterium_sp._S21_bc17__testmultiplegenomes.RAST.CDS.1838, Flavobacterium_sp._S21_bc17__testmultiplegenomes.RAST.CDS.3659, Flavobacterium_sp._S21_bc17__testmultiplegenomes.RAST.CDS.666, Flavobacterium_sp._S21_bc17__testmultiplegenomes.RAST.CDS.1090, Flavobacterium_sp._S21_bc17__testmultiplegenomes.RAST.CDS.276, Flavobacterium_sp._S21_bc17__testmultiplegenomes.RAST.CDS.246